# Metabolic pathways - Ursus maritimus (polar bear) (part 6 of 15)
KEGG pathway umr01100
Organism: Ursus maritimus (polar bear) (Eukaryotes > Animals > Mammals > Carnivora)
The steps and any description are KEGG's general ones. This genome's genes are matched to them by orthology.

## Glycosphingolipid biosynthesis, ganglio series, LacCer => GT3 (module M00069, complete in this genome)
Step 3: GD3 <=> GT3. CMP-N-acetylneuraminate + GD3 <=> CMP + GT3 (R05947, EC 2.4.3.8). Catalysed by alpha-N-acetyl-neuraminate alpha-2,8-sialyltransferase (sialyltransferase 8E): ST8SIA5 (103665174); alpha-N-acetylneuraminate alpha-2,8-sialyltransferase (sialyltransferase 8A): ST8SIA1.

## Phosphatidylcholine (PC) biosynthesis, choline => PC (module M00090, complete in this genome)
Step 1: Choline <=> Choline phosphate. ATP + Choline <=> ADP + Choline phosphate (R01021, EC 2.7.1.32). Catalysed by choline/ethanolamine kinase: CHKB (103673997), CHKA (103679624).
Step 2: Choline phosphate <=> CDP-choline. CTP + Choline phosphate <=> Diphosphate + CDP-choline (R01890, EC 2.7.7.15). Catalysed by choline-phosphate cytidylyltransferase: PCYT1B (103668274), PCYT1A (103678938).
Step 3: CDP-choline <=> Phosphatidylcholine. CDP-choline + 1,2-Diacyl-sn-glycerol <=> CMP + Phosphatidylcholine (R01321, EC 2.7.8.2). Catalysed by diacylglycerol cholinephosphotransferase: CHPT1 (103676503); choline/ethanolamine phosphotransferase: CEPT1 (103675028).

## Phosphatidylcholine (PC) biosynthesis, PE => PC (module M00091, complete in this genome)
Step 1: Phosphatidylethanolamine <=> Phosphatidyl-N-methylethanolamine. S-Adenosyl-L-methionine + Phosphatidylethanolamine <=> S-Adenosyl-L-homocysteine + Phosphatidyl-N-methylethanolamine (R02056, EC 2.1.1.17). Catalysed by phosphatidylethanolamine/phosphatidyl-N-methylethanolamine N-methyltransferase: PEMT (103658492).
Step 2: Phosphatidyl-N-methylethanolamine <=> Phosphatidyl-N-dimethylethanolamine. S-Adenosyl-L-methionine + Phosphatidyl-N-methylethanolamine <=> S-Adenosyl-L-homocysteine + Phosphatidyl-N-dimethylethanolamine (R03424, EC 2.1.1.71). Catalysed by phosphatidylethanolamine/phosphatidyl-N-methylethanolamine N-methyltransferase: PEMT.
Step 3: Phosphatidyl-N-dimethylethanolamine <=> Phosphatidylcholine. S-Adenosyl-L-methionine + Phosphatidyl-N-dimethylethanolamine <=> S-Adenosyl-L-homocysteine + Phosphatidylcholine (R01320, EC 2.1.1.71). Catalysed by phosphatidylethanolamine/phosphatidyl-N-methylethanolamine N-methyltransferase: PEMT.

## Phosphatidylethanolamine (PE) biosynthesis, ethanolamine => PE (module M00092, complete in this genome)
Step 1: Ethanolamine <=> Ethanolamine phosphate. ATP + Ethanolamine <=> ADP + Ethanolamine phosphate (R01468, EC 2.7.1.82). Catalysed by ethanolamine kinase: ETNK2 (103657746), ETNK1 (103665237); choline/ethanolamine kinase: CHKB, CHKA.
Step 2: Ethanolamine phosphate <=> CDP-ethanolamine. CTP + Ethanolamine phosphate <=> Diphosphate + CDP-ethanolamine (R02038, EC 2.7.7.14). Catalysed by ethanolamine-phosphate cytidylyltransferase: PCYT2 (103665822).
Step 3: CDP-ethanolamine <=> Phosphatidylethanolamine. CDP-ethanolamine + 1,2-Diacyl-sn-glycerol <=> CMP + Phosphatidylethanolamine (R02057, EC 2.7.8.1). Catalysed by ethanolaminephosphotransferase: SELENOI (103671667); choline/ethanolamine phosphotransferase: CEPT1.

## Glycogen biosynthesis, glucose-1P => glycogen/starch (module M00854, complete in this genome)
Step 1: D-Glucose 1-phosphate <=> UDP-glucose. Reaction R00289 (UGP2), as in step 1 of module M00129.
Step 2: UDP-glucose <=> Amylose. UDP-glucose + Amylose <=> UDP + Amylose (R00292, EC 2.4.1.11). Catalysed by glycogen synthase: GYS1 (103657110), GYS2 (103665227); glycogenin: GYG2 (103666302), GYG1 (103681483).
Step 3: From the substrate of step 1: D-Glucose 1-phosphate <=> ADP-glucose. Reaction R00948. No gene is listed for this step.
Step 4: ADP-glucose <=> Amylose. Reaction R02421. No gene is listed for this step.
Step 5: Amylose <=> Starch (R02110, EC 2.4.1.18). Catalysed by 1,4-alpha-glucan branching enzyme: GBE1 (103673176).

## Lipoic acid biosynthesis, animals and bacteria, octanoyl-ACP => dihydrolipoyl-H => dihydrolipoyl-E2 (module M00883, complete in this genome)
Step 1: Octanoyl-[acp] <=> [Glycine cleavage system H]-N6-octanoyl-L-lysine. Octanoyl-[acp] + Glycine cleavage system H <=> [Glycine cleavage system H]-N6-octanoyl-L-lysine + Acyl-carrier protein (R12428, EC 2.3.1.181). Catalysed by lipoyl(octanoyl) transferase 2: LIPT2 (121102882).
Step 2: [Glycine cleavage system H]-N6-octanoyl-L-lysine <=> Dihydrolipoylprotein. [Glycine cleavage system H]-N6-octanoyl-L-lysine + [Fe-S] cluster scaffold protein carrying a [4Fe-4S]2+ cluster + 2 S-Adenosyl-L-methionine + 2 Reduced [2Fe-2S] ferredoxin + 8 H+ <=> Dihydrolipoylprotein + [Fe-S] cluster scaffold protein + 2 Hydrogen sulfide + 4 Fe2+ + 2 L-Methionine + 2 5'-Deoxyadenosine + 2 Oxidized [2Fe-2S] ferredoxin (R12424, EC 2.8.1.8). Catalysed by lipoyl synthase: LIAS (103672681).
Step 3: Dihydrolipoylprotein <=> Enzyme N6-(dihydrolipoyl)lysine. Dihydrolipoylprotein + Lipoyl-carrier protein E2 <=> Glycine cleavage system H + Enzyme N6-(dihydrolipoyl)lysine (R12432, EC 2.3.1.204). Catalysed by lipoyltransferase 1: LIPT1 (103671748).

## Betaine metabolism, animals, betaine => glycine (module M00974, complete in this genome)
Step 1: Betaine <=> N,N-Dimethylglycine. Betaine + L-Homocysteine <=> N,N-Dimethylglycine + L-Methionine (R02821, EC 2.1.1.5). Catalysed by betaine-homocysteine S-methyltransferase: BHMT (103681460).
Step 2: N,N-Dimethylglycine <=> Sarcosine. N,N-Dimethylglycine + Tetrahydrofolate + Electron-transferring flavoprotein <=> Sarcosine + 5,10-Methylenetetrahydrofolate + Reduced electron-transferring flavoprotein (R01565, EC 1.5.8.4). Catalysed by dimethylglycine dehydrogenase: DMGDH (103681493).
Step 3: Sarcosine <=> Glycine. Sarcosine + Tetrahydrofolate + Electron-transferring flavoprotein <=> Glycine + 5,10-Methylenetetrahydrofolate + Reduced electron-transferring flavoprotein (R00611, EC 1.5.8.3). Catalysed by sarcosine dehydrogenase: SARDH (103679941).

## GDP-Man biosynthesis, Man => GDP-Man (module M01015, complete in this genome)
Step 1: D-Mannose <=> D-Mannose 6-phosphate. ATP + D-Mannose <=> ADP + D-Mannose 6-phosphate (R01326, EC 2.7.1.1). Catalysed by hexokinase: HK3, HKDC1, HK1, HK2.
Step 2: D-Mannose 6-phosphate <=> D-Mannose 1-phosphate (R01818, EC 5.4.2.8). Catalysed by phosphomannomutase: PMM2 (103668581), PMM1 (103674079).
Step 3: D-Mannose 1-phosphate <=> GDP-mannose. GTP + D-Mannose 1-phosphate <=> Diphosphate + GDP-mannose (R00885, EC 2.7.7.13). Catalysed by mannose-1-phosphate guanylyltransferase: GMPPA (103662741), GMPPB (103675095).

## GABA biosynthesis, eukaryotes, putrescine => GABA (module M00135, complete in this genome)
Step 1: Putrescine <=> N-Acetylputrescine. Reaction R01156. No gene is listed for this step.
Step 2: N-Acetylputrescine <=> N4-Acetylaminobutanal. N-Acetylputrescine + H2O + Oxygen <=> N4-Acetylaminobutanal + Ammonia + Hydrogen peroxide (R04025, EC 1.4.3.4). Catalysed by monoamine oxidase: MAOB (103679199), 103679200.
Step 3: N4-Acetylaminobutanal <=> 4-Acetamidobutanoate. N4-Acetylaminobutanal + NAD+ + H2O <=> 4-Acetamidobutanoate + NADH + H+ (R05050, EC 1.2.1.3). Catalysed by aldehyde dehydrogenase (NAD+): ALDH16A1 (103657124), ALDH3A2 (103658508), ALDH2 (103661184), ALDH1B1 (103678491); aldehyde dehydrogenase family 9 member A1: ALDH9A1 (103658223); aldehyde dehydrogenase family 7 member A1: ALDH7A1.
Step 4: 4-Acetamidobutanoate <=> 4-Aminobutanoate. Reaction R01987. No gene is listed for this step.

## Lactosylceramide biosynthesis (module M00066, complete in this genome)
Step 1: N-Acylsphingosine <=> Glucosylceramide. UDP-glucose + N-Acylsphingosine <=> UDP + Glucosylceramide (R01497, EC 2.4.1.80). Catalysed by ceramide glucosyltransferase: UGCG (103678658).
Step 2: Glucosylceramide <=> Lactosylceramide. Glucosylceramide + UDP-alpha-D-galactose <=> Lactosylceramide + UDP (R03354, EC 2.4.1.274). Catalysed by beta-1,4-galactosyltransferase 6: B4GALT6 (103663257); beta-1,4-galactosyltransferase 5: B4GALT5 (103669839).

## Glutathione biosynthesis, glutamate => glutathione (module M00118, complete in this genome)
Step 1: L-Glutamate <=> gamma-L-Glutamyl-L-cysteine. ATP + L-Glutamate + L-Cysteine <=> ADP + Orthophosphate + gamma-L-Glutamyl-L-cysteine (R00894, EC 6.3.2.2). Catalysed by glutamate---cysteine ligase catalytic subunit: GCLC (103664124); glutamate---cysteine ligase regulatory subunit: GCLM (103669404).
Step 2: gamma-L-Glutamyl-L-cysteine <=> Glutathione. ATP + gamma-L-Glutamyl-L-cysteine + Glycine <=> ADP + Orthophosphate + Glutathione (R00497, EC 6.3.2.3). Catalysed by glutathione synthase: GSS (103669812).

## Cholecalciferol biosynthesis (module M00103, complete in this genome)
Step 1: 7-Dehydrocholesterol <=> Vitamin D3. 7-Dehydrocholesterol + hn <=> Vitamin D3 (R03311). Non-enzymatic.
Step 2: Vitamin D3 <=> Calcidiol. Calcidiol + [Oxidized NADPH---hemoprotein reductase] + H2O <=> Vitamin D3 + [Reduced NADPH---hemoprotein reductase] + Oxygen (R03611, EC 1.14.14.24). Catalysed by vitamin D 25-hydroxylase: 103682376.
Step 3: Calcidiol <=> Calcitriol. Calcidiol + 2 Reduced adrenal ferredoxin + 2 H+ + Oxygen <=> Calcitriol + Oxidized adrenal ferredoxin + H2O (R03610, EC 1.14.15.18). Catalysed by calcidiol 1-monooxygenase (25-hydroxyvitamin D3 1alpha-hydroxylase): 103656705.

## Sphingosine degradation (module M00100, complete in this genome)
Step 1: Sphingosine <=> Sphingosine 1-phosphate. Sphingosine + ATP <=> Sphingosine 1-phosphate + ADP (R01926, EC 2.7.1.91). Catalysed by sphingosine kinase: SPHK2 (103657238), SPHK1 (103665951).
Step 2: Sphingosine 1-phosphate <=> Ethanolamine phosphate. Sphingosine 1-phosphate <=> Ethanolamine phosphate + Hexadecenal (R06516, EC 4.1.2.27). Catalysed by sphinganine-1-phosphate aldolase: SGPL1 (103667796).

## Glycosphingolipid biosynthesis, globo-series, LacCer => Gb4Cer (module M00068, complete in this genome)
Step 1: Lactosylceramide <=> Globotriaosylceramide. UDP-D-galactose + Lactosylceramide <=> UDP + Globotriaosylceramide (R05960, EC 2.4.1.228). Catalysed by lactosylceramide 4-alpha-galactosyltransferase: A4GALT (103674056).
Step 2: Globotriaosylceramide <=> Globoside. UDP-N-acetyl-D-galactosamine + Globotriaosylceramide <=> UDP + Globoside (R05962, EC 2.4.1.79). Catalysed by galactosylgalactosylglucosylceramide beta-D-acetylgalactosaminyltransferase: B3GALNT1 (103677240).

## Glycosphingolipid biosynthesis, lacto-series, LacCer => Lc4Cer (module M00070, complete in this genome)
Step 1: Lactosylceramide <=> Lc3Cer. UDP-N-acetyl-D-glucosamine + Lactosylceramide <=> UDP + Lc3Cer (R05971, EC 2.4.1.206). Catalysed by beta-1,3-N-acetylglucosaminyltransferase 5: B3GNT5 (103676097).
Step 2: Lc3Cer <=> Lc4Cer. UDP-D-galactose + Lc3Cer <=> UDP + Lc4Cer (R06006, EC 2.4.1.86). Catalysed by beta-1,3-galactosyltransferase 5: B3GALT5 (103673173); beta-1,3-galactosyltransferase 1: B3GALT1 (103659526); beta-1,3-galactosyltransferase 2: B3GALT2 (103658170).

## Glycogen degradation, glycogen => glucose-6P (module M00855, complete in this genome)
Step 1: Starch <=> D-Glucose 1-phosphate. Starch + Orthophosphate <=> Amylose + D-Glucose 1-phosphate (R02111, EC 2.4.1.1). Catalysed by glycogen phosphorylase: PYGL (103678278), PYGM (103679558), PYGB (103681916); glycogen debranching enzyme: AGL (103669338).
Step 2: D-Glucose 1-phosphate <=> D-Glucose 6-phosphate (R08639, EC 5.4.2.2). Catalysed by phosphoglucomutase: PGM1 (103663061).

## GDP-L-Fuc biosynthesis, GDP-Man => GDP-L-Fuc (module M01016, complete in this genome)
Step 1: GDP-mannose <=> GDP-4-dehydro-6-deoxy-D-mannose. GDP-mannose <=> GDP-4-dehydro-6-deoxy-D-mannose + H2O (R00888, EC 4.2.1.47). Catalysed by GDPmannose 4,6-dehydratase: GMDS (103664975).
Step 2: GDP-4-dehydro-6-deoxy-D-mannose <=> GDP-L-fucose. GDP-L-fucose + NADP+ <=> GDP-4-dehydro-6-deoxy-D-mannose + NADPH + H+ (R05692, EC 1.1.1.271). Catalysed by GDP-L-fucose synthase: GFUS (103656668).

## GDP-L-Fuc biosynthesis, L-Fuc => GDP-L-Fuc (module M01001, complete in this genome)
Step 1: L-Fucose <=> L-Fucose 1-phosphate. ATP + L-Fucose <=> ADP + L-Fucose 1-phosphate (R03161, EC 2.7.1.52). Catalysed by fucokinase: FCSK (103673574).
Step 2: L-Fucose 1-phosphate <=> GDP-L-fucose. GTP + L-Fucose 1-phosphate <=> Diphosphate + GDP-L-fucose (R01951, EC 2.7.7.30). Catalysed by fucose-1-phosphate guanylyltransferase: FPGT (121099733).

## Bile acid biosynthesis, cholesterol => cholate/chenodeoxycholate (module M00104, partly present)
Step 1: Cholesterol <=> 7alpha-Hydroxycholesterol. Cholesterol + Oxygen + [Reduced NADPH---hemoprotein reductase] <=> 7alpha-Hydroxycholesterol + [Oxidized NADPH---hemoprotein reductase] + H2O (R01463, EC 1.14.14.23). Catalysed by cholesterol 7alpha-monooxygenase: 103677451.
Step 2: 7alpha-Hydroxycholesterol <=> 7alpha-Hydroxycholest-4-en-3-one. 7alpha-Hydroxycholesterol + NAD+ <=> 7alpha-Hydroxycholest-4-en-3-one + NADH + H+ (R04263, EC 1.1.1.181). Catalysed by cholest-5-ene-3beta,7alpha-diol 3beta-dehydrogenase: HSD3B7 (103657879).
Step 3: 7alpha-Hydroxycholest-4-en-3-one <=> 4-Cholesten-7alpha,12alpha-diol-3-one. 7alpha-Hydroxycholest-4-en-3-one + [Reduced NADPH---hemoprotein reductase] + Oxygen <=> 4-Cholesten-7alpha,12alpha-diol-3-one + [Oxidized NADPH---hemoprotein reductase] + H2O (R04826, EC 1.14.14.139). Catalysed by sterol 12-alpha-hydroxylase: 103682072.
Step 4: 4-Cholesten-7alpha,12alpha-diol-3-one <=> 7alpha,12alpha-Dihydroxy-5beta-cholestan-3-one. 7alpha,12alpha-Dihydroxy-5beta-cholestan-3-one + NADP+ <=> 4-Cholesten-7alpha,12alpha-diol-3-one + NADPH + H+ (R04823, EC 1.3.1.3). Catalysed by 3-oxo-5-beta-steroid 4-dehydrogenase: AKR1D1 (103669050).
Step 5: 7alpha,12alpha-Dihydroxy-5beta-cholestan-3-one <=> 3alpha,7alpha,12alpha-Trihydroxy-5beta-cholestane. Reaction R04824 or R04825. No gene is listed for this step.
Step 6: 3alpha,7alpha,12alpha-Trihydroxy-5beta-cholestane <=> 3alpha,7alpha,12alpha,26-Tetrahydroxy-5beta-cholestane. 3alpha,7alpha,12alpha-Trihydroxy-5beta-cholestane + Oxygen + 2 H+ + 2 Reduced adrenal ferredoxin <=> 3alpha,7alpha,12alpha,26-Tetrahydroxy-5beta-cholestane + H2O + 2 Oxidized adrenal ferredoxin (R04807, EC 1.14.15.15). Catalysed by cholestanetriol 26-monooxygenase: 103662754.
Step 7: 3alpha,7alpha,12alpha,26-Tetrahydroxy-5beta-cholestane <=> 3alpha,7alpha,12alpha-Trihydroxy-5beta-cholestan-26-al (R08759, EC 1.14.15.15). Catalysed by cholestanetriol 26-monooxygenase: 103662754.
Step 8: 3alpha,7alpha,12alpha-Trihydroxy-5beta-cholestan-26-al <=> 3alpha,7alpha,12alpha-Trihydroxy-5beta-cholestanoate. 3alpha,7alpha,12alpha-Trihydroxy-5beta-cholestan-26-al + Oxygen + 2 H+ + 2 Reduced adrenal ferredoxin <=> 3alpha,7alpha,12alpha-Trihydroxy-5beta-cholestanoate + H2O + 2 Oxidized adrenal ferredoxin (R08761, EC 1.14.15.15). Catalysed by cholestanetriol 26-monooxygenase: 103662754.
Step 9: 3alpha,7alpha,12alpha-Trihydroxy-5beta-cholestanoate <=> (25R)-3alpha,7alpha,12alpha-Trihydroxy-5beta-cholestan-26-oyl-CoA. 3alpha,7alpha,12alpha-Trihydroxy-5beta-cholestanoate + ATP + CoA <=> (25R)-3alpha,7alpha,12alpha-Trihydroxy-5beta-cholestan-26-oyl-CoA + AMP + Diphosphate (R08733, EC 6.2.1.7). Catalysed by solute carrier family 27 (fatty acid transporter), member 5: SLC27A5.
Step 10: (25R)-3alpha,7alpha,12alpha-Trihydroxy-5beta-cholestan-26-oyl-CoA <=> (25S)-3alpha,7alpha,12alpha-Trihydroxy-5beta-cholestan-26-oyl-CoA (R08734, EC 5.1.99.4). Catalysed by alpha-methylacyl-CoA racemase: AMACR (103664857).
Step 11: (25S)-3alpha,7alpha,12alpha-Trihydroxy-5beta-cholestan-26-oyl-CoA <=> (24E)-3alpha,7alpha,12alpha-Trihydroxy-5beta-cholest-24-enoyl-CoA. Reaction R08735 (ACOX2), as in step 1 of module M00862.
Step 12: (24E)-3alpha,7alpha,12alpha-Trihydroxy-5beta-cholest-24-enoyl-CoA <=> (24R,25R)-3alpha,7alpha,12alpha,24-Tetrahydroxy-5beta-cholestanoyl-CoA. Reaction R04813 (HSD17B4), as in step 2 of module M00862.
Step 13: (24R,25R)-3alpha,7alpha,12alpha,24-Tetrahydroxy-5beta-cholestanoyl-CoA <=> 3alpha,7alpha,12alpha-Trihydroxy-5beta-24-oxocholestanoyl-CoA. Reaction R04812 (HSD17B4), as in step 3 of module M00862.
Step 14: 3alpha,7alpha,12alpha-Trihydroxy-5beta-24-oxocholestanoyl-CoA <=> Choloyl-CoA. Reaction R03719 (SCP2), as in step 4 of module M00862.
Step 15: Choloyl-CoA <=> Cholic acid. Choloyl-CoA + H2O <=> Cholic acid + CoA (R07296, EC 3.1.2.27). Catalysed by bile acid-CoA:amino acid N-acyltransferase: 103678524, BAAT; acyl-CoA thioesterase 8: ACOT8 (103669711).
Step 16: From the product of step 2: 7alpha-Hydroxycholest-4-en-3-one <=> 7alpha-Hydroxy-5beta-cholestan-3-one. 7alpha-Hydroxy-5beta-cholestan-3-one + NADP+ <=> 7alpha-Hydroxycholest-4-en-3-one + NADPH + H+ (R04817, EC 1.3.1.3). Catalysed by 3-oxo-5-beta-steroid 4-dehydrogenase: AKR1D1.
Step 17: 7alpha-Hydroxy-5beta-cholestan-3-one <=> 3alpha,7alpha-Dihydroxy-5beta-cholestane. Reaction R04818 or R04819. No gene is listed for this step.
Step 18: 3alpha,7alpha-Dihydroxy-5beta-cholestane <=> 3alpha,7alpha,26-Trihydroxy-5beta-cholestane. 3alpha,7alpha-Dihydroxy-5beta-cholestane + Oxygen + 2 H+ + 2 Reduced adrenal ferredoxin <=> 3alpha,7alpha,26-Trihydroxy-5beta-cholestane + H2O + 2 Oxidized adrenal ferredoxin (R04806, EC 1.14.15.15). Catalysed by cholestanetriol 26-monooxygenase: 103662754.
Step 19: 3alpha,7alpha,26-Trihydroxy-5beta-cholestane <=> 3alpha,7alpha-Dihydroxy-5beta-cholestan-26-al (R08758, EC 1.14.15.15). Catalysed by cholestanetriol 26-monooxygenase: 103662754.
Step 20: 3alpha,7alpha-Dihydroxy-5beta-cholestan-26-al <=> 3alpha,7alpha-Dihydroxy-5beta-cholestanate. 3alpha,7alpha-Dihydroxy-5beta-cholestan-26-al + Oxygen + 2 H+ + 2 Reduced adrenal ferredoxin <=> 3alpha,7alpha-Dihydroxy-5beta-cholestanate + H2O + 2 Oxidized adrenal ferredoxin (R08760, EC 1.14.15.15). Catalysed by cholestanetriol 26-monooxygenase: 103662754.
Step 21: 3alpha,7alpha-Dihydroxy-5beta-cholestanate <=> (25R)-3alpha,7alpha-Dihydroxy-5beta-cholestanoyl-CoA. 3alpha,7alpha-Dihydroxy-5beta-cholestanate + ATP + CoA <=> (25R)-3alpha,7alpha-Dihydroxy-5beta-cholestanoyl-CoA + AMP + Diphosphate (R08738, EC 6.2.1.7). Catalysed by solute carrier family 27 (fatty acid transporter), member 5: SLC27A5.
Step 22: (25R)-3alpha,7alpha-Dihydroxy-5beta-cholestanoyl-CoA <=> (25S)-3alpha,7alpha-Dihydroxy-5beta-cholestanoyl-CoA (R08739, EC 5.1.99.4). Catalysed by alpha-methylacyl-CoA racemase: AMACR.
Step 23: (25S)-3alpha,7alpha-Dihydroxy-5beta-cholestanoyl-CoA <=> (24E)-3alpha,7alpha-Dihydroxy-5beta-cholest-24-enoyl-CoA. Reaction R08740 (ACOX2), as in step 5 of module M00862.
Step 24: (24E)-3alpha,7alpha-Dihydroxy-5beta-cholest-24-enoyl-CoA <=> (24R,25R)-3alpha,7alpha,24-Trihydroxy-5beta-cholestanoyl-CoA. Reaction R04809 (HSD17B4), as in step 6 of module M00862.
Step 25: (24R,25R)-3alpha,7alpha,24-Trihydroxy-5beta-cholestanoyl-CoA <=> 3alpha,7alpha-Dihydroxy-5beta-24-oxocholestanoyl-CoA. Reaction R04810 (HSD17B4), as in step 7 of module M00862.
Step 26: 3alpha,7alpha-Dihydroxy-5beta-24-oxocholestanoyl-CoA <=> Chenodeoxycholoyl-CoA. Reaction R04811 (SCP2), as in step 8 of module M00862.
Step 27: Chenodeoxycholoyl-CoA <=> Chenodeoxycholate. Chenodeoxycholate + CoA <=> Chenodeoxycholoyl-CoA + H2O (R03974, EC 3.1.2.27). Catalysed by bile acid-CoA:amino acid N-acyltransferase: 103678524, BAAT; acyl-CoA thioesterase 8: ACOT8.

## Citrate cycle (TCA cycle, Krebs cycle) (module M00009, partly present)
Step 1: Acetyl-CoA + Oxaloacetate <=> Citrate. Reaction R00351 (CS), as in step 1 of module M00010.
Step 2: Citrate <=> Isocitrate. Reaction R01325 (ACO1, ACO2), as in step 2 of module M00010. Then: Reaction R01900 (ACO1, ACO2), as in step 2 of module M00010. Alternatively: Reaction R01324 (ACO1, ACO2), as in step 2 of module M00010.
Step 3: Isocitrate <=> 2-Oxoglutarate. Reaction R01899 (IDH1, IDH2), as in step 3 of module M00010. Then: Reaction R00268 (IDH1, IDH2), as in step 3 of module M00010. Alternatively: Reaction R00267 (IDH1, IDH2), as in step 3 of module M00010. Alternatively: Reaction R00709 (103659417, IDH3A, IDH3B, IDH3G), as in step 3 of module M00010.
Step 4: 2-Oxoglutarate + Enzyme N6-(lipoyl)lysine => [Dihydrolipoyllysine-residue succinyltransferase] S-succinyldihydrolipoyllysine. 2-Oxoglutarate + Thiamin diphosphate <=> 3-Carboxy-1-hydroxypropyl-ThPP + CO2 (R00621, EC 1.2.4.2). Catalysed by 2-oxoglutarate dehydrogenase E1 component: OGDHL (103667905), OGDH (103674568). Then: 3-Carboxy-1-hydroxypropyl-ThPP + Enzyme N6-(lipoyl)lysine <=> [Dihydrolipoyllysine-residue succinyltransferase] S-succinyldihydrolipoyllysine + Thiamin diphosphate (R03316, EC 1.2.4.2). Catalysed by 2-oxoglutarate dehydrogenase E1 component: OGDHL, OGDH. Alternatively: 2-Oxoglutarate + Enzyme N6-(lipoyl)lysine <=> [Dihydrolipoyllysine-residue succinyltransferase] S-succinyldihydrolipoyllysine + CO2 (R01700, EC 1.2.4.2). Catalysed by 2-oxoglutarate dehydrogenase E1 component: OGDHL, OGDH.
Step 5: [Dihydrolipoyllysine-residue succinyltransferase] S-succinyldihydrolipoyllysine => Succinyl-CoA + Enzyme N6-(dihydrolipoyl)lysine. Succinyl-CoA + Enzyme N6-(dihydrolipoyl)lysine <=> CoA + [Dihydrolipoyllysine-residue succinyltransferase] S-succinyldihydrolipoyllysine (R02570, EC 2.3.1.61). Catalysed by 2-oxoglutarate dehydrogenase E2 component (dihydrolipoamide succinyltransferase): DLST.
Step 6: Enzyme N6-(dihydrolipoyl)lysine <=> Enzyme N6-(lipoyl)lysine. Reaction R07618 (DLD), as in step 7 of module M00032.
Step 7: Succinyl-CoA <=> Succinate. GTP + Succinate + CoA <=> GDP + Orthophosphate + Succinyl-CoA (R00432, EC 6.2.1.4). Catalysed by succinyl-CoA synthetase alpha subunit: SUCLG1 (103671446); succinyl-CoA synthetase beta subunit: SUCLG2 (103674287), SUCLA2 (103677595). Alternatively: ITP + Succinate + CoA <=> IDP + Orthophosphate + Succinyl-CoA (R00727, EC 6.2.1.4). Catalysed by succinyl-CoA synthetase alpha subunit: SUCLG1; succinyl-CoA synthetase beta subunit: SUCLG2, SUCLA2.
Step 8: Succinate <=> Fumarate. Quinone + Succinate <=> Hydroquinone + Fumarate (R02164, EC 1.3.5.1). Catalysed by succinate dehydrogenase (ubiquinone) flavoprotein subunit: SDHA (103679246); succinate dehydrogenase (ubiquinone) iron-sulfur subunit: SDHB (103666614); succinate dehydrogenase (ubiquinone) cytochrome b560 subunit: SDHC (103672010).
Step 9: Fumarate <=> (S)-Malate. (S)-Malate <=> Fumarate + H2O (R01082, EC 4.2.1.2). Catalysed by fumarate hydratase, class II: FH (103666582).
Step 10: (S)-Malate <=> Oxaloacetate. (S)-Malate + NAD+ <=> Oxaloacetate + NADH + H+ (R00342, EC 1.1.1.37). Catalysed by malate dehydrogenase: MDH1 (103671312); malate dehydrogenase: MDH2 (103670144).

## O-glycan biosynthesis, mannose type (core M3) (module M00872, partly present)
Step 1: Dolichyl phosphate D-mannose + [Protein]-L-serine <=> (Man)1 (Ser/Thr)1. Dolichyl phosphate D-mannose + [Protein]-L-serine <=> Dolichyl phosphate + G13027 (R07620, EC 2.4.1.109). Catalysed by dolichyl-phosphate-mannose-protein mannosyltransferase: POMT1 (103670255), POMT2 (103674072).
Step 2: (Man)1 (Ser/Thr)1 <=> (GlcNAc)1 (Man)1 (Ser/Thr)1. UDP-N-acetyl-D-glucosamine + G13027 <=> UDP + G13087 (R11407, EC 2.4.1.312). Catalysed by protein O-mannose beta-1,4-N-acetylglucosaminyltransferase: POMGNT2 (103682052).
Step 3: (GlcNAc)1 (Man)1 (Ser/Thr)1 <=> O-mannose core M3. G13087 + UDP-N-acetyl-D-galactosamine <=> O-mannose core M3 + UDP (R12292, EC 2.4.1.313). Catalysed by beta-1,3-N-acetylgalactosaminyltransferase 2: B3GALNT2 (103661896).
Step 4: O-mannose core M3 <=> Phospho-core M3. O-mannose core M3 + ATP <=> Phospho-core M3 + ADP (R12293, EC 2.7.1.183). Catalysed by glycoprotein-mannosyl O6-kinase: POMK (103677043).
Step 5: New starting compound: CTP + D-Ribitol 5-phosphate <=> CDP-ribitol. Reaction R02921. No gene is listed for this step.
Step 6: CDP-ribitol + Phospho-core M3 <=> (GalNAc)1 (GlcNAc)1 (Man)1 (Rib-ol)1 (P)2 (Ser/Thr)1. Phospho-core M3 + CDP-ribitol <=> G13093 + CMP (R12294, EC 2.7.8.-). Catalysed by fukutin: FKTN (103678546).
Step 7: (GalNAc)1 (GlcNAc)1 (Man)1 (Rib-ol)1 (P)2 (Ser/Thr)1 <=> (GalNAc)1 (GlcNAc)1 (Man)1 (Rib-ol)2 (P)3 (Ser/Thr)1. G13093 + CDP-ribitol <=> G13094 + CMP (R12295, EC 2.7.8.-). Catalysed by fukutin-related protein: FKRP (121103510).
Step 8: (GalNAc)1 (GlcNAc)1 (Man)1 (Rib-ol)2 (P)3 (Ser/Thr)1 <=> (GalNAc)1 (GlcNAc)1 (Man)1 (Rib-ol)2 (Xyl)1 (P)3 (Ser/Thr)1. UDP-D-xylose + G13094 <=> UDP + G13095 (R12244, EC 2.4.2.61). Catalysed by alpha-dystroglycan beta1,4-xylosyltransferase: RXYLT1 (103656829).
Step 9: (GalNAc)1 (GlcNAc)1 (Man)1 (Rib-ol)2 (Xyl)1 (P)3 (Ser/Thr)1 <=> (GalNAc)1 (GlcA)1 (GlcNAc)1 (Man)1 (Rib-ol)2 (Xyl)1 (P)3 (Ser/Thr)1. G13095 + UDP-D-glucuronate <=> G13096 + UDP (R12296, EC 2.4.1.-). Catalysed by beta-1,4-glucuronyltransferase 1: B4GAT1 (103679492).
Step 10: (GalNAc)1 (GlcA)1 (GlcNAc)1 (Man)1 (Rib-ol)2 (Xyl)1 (P)3 (Ser/Thr)1 <=> (GalNAc)1 (GlcA)1 (GlcNAc)1 (Man)1 (Rib-ol)2 (Xyl)2 (P)3 (Ser/Thr)1. G13096 + UDP-D-xylose <=> G13097 + UDP (R12297, EC 2.4.2.-). Catalysed by glycosyltransferase-like protein LARGE: LARGE2 (103672394), LARGE1 (103676447).
Step 11: (GalNAc)1 (GlcA)1 (GlcNAc)1 (Man)1 (Rib-ol)2 (Xyl)2 (P)3 (Ser/Thr)1 <=> (GalNAc)1 (GlcA)2 (GlcNAc)1 (Man)1 (Rib-ol)2 (Xyl)2 (P)3 (Ser/Thr)1. G13097 + UDP-D-glucuronate <=> G13098 + UDP (R12298, EC 2.4.1.-). Catalysed by glycosyltransferase-like protein LARGE: LARGE2, LARGE1.

## Photorespiration (module M00532, partly present)
Step 1: D-Ribulose 1,5-bisphosphate <=> 2-Phosphoglycolate + 3-Phospho-D-glycerate. Reaction R03140. No gene is listed for this step.
Step 2: 2-Phosphoglycolate <=> Glycolate. 2-Phosphoglycolate + H2O <=> Glycolate + Orthophosphate (R01334, EC 3.1.3.18). Catalysed by phosphoglycolate phosphatase: PGP (103668491).
Step 3: Glycolate + Oxygen <=> Glyoxylate + Hydrogen peroxide (R00475, EC 1.1.3.15). Catalysed by (S)-2-hydroxy-acid oxidase: HAO1 (103674424), HAO2 (103677124).
Step 4: Hydrogen peroxide => Oxygen. 2 Hydrogen peroxide <=> Oxygen + 2 H2O (R00009, EC 1.11.1.6). Catalysed by catalase: CAT (103659323).
Step 5: From the product of step 3: Glyoxylate + L-Glutamate <=> 2-Oxoglutarate + Glycine. Glycine + 2-Oxoglutarate <=> Glyoxylate + L-Glutamate (R00372, EC 2.6.1.44). Catalysed by alanine-glyoxylate transaminase / (R)-3-amino-2-methylpropionate-pyruvate transaminase: AGXT2 (103664720); alanine-glyoxylate transaminase / serine-glyoxylate transaminase / serine-pyruvate transaminase: AGXT (103662813).
  Alternative to step 5: Glyoxylate <=> Glycine. L-Alanine + Glyoxylate <=> Pyruvate + Glycine (R00369, EC 2.6.1.44). Catalysed by alanine-glyoxylate transaminase / (R)-3-amino-2-methylpropionate-pyruvate transaminase: AGXT2; alanine-glyoxylate transaminase / serine-glyoxylate transaminase / serine-pyruvate transaminase: AGXT.
Step 6: Glycine <=> L-Serine. Reaction R00945 (SHMT2, SHMT1), as in step 1 of module M00141.
Step 7: L-Serine + Glyoxylate <=> Hydroxypyruvate + Glycine (R00588, EC 2.6.1.45). Catalysed by alanine-glyoxylate transaminase / serine-glyoxylate transaminase / serine-pyruvate transaminase: AGXT.
Step 8: Hydroxypyruvate <=> D-Glycerate. D-Glycerate + NAD+ <=> Hydroxypyruvate + NADH + H+ (R01388, EC 1.1.1.81). Catalysed by glyoxylate/hydroxypyruvate reductase: GRHPR (103678479). Alternatively: D-Glycerate + NADP+ <=> Hydroxypyruvate + NADPH + H+ (R01392, EC 1.1.1.79, 1.1.1.81). Catalysed by glyoxylate/hydroxypyruvate reductase: GRHPR.
Step 9: D-Glycerate <=> 3-Phospho-D-glycerate. Reaction R01514. No gene is listed for this step.
Step 10: From the product of step 7: Glycine <=> Ammonia. Reaction R01221 (GLDC, DLD, AMT, GCSH), as in step 4 of module M00621.

## Tetrahydrofolate biosynthesis, GTP => THF (module M00126, partly present)
Step 1: GTP <=> Formamidopyrimidine nucleoside triphosphate. Reaction R00428 (103674563), as in step 1 of module M00842.
Step 2: Formamidopyrimidine nucleoside triphosphate <=> 2,5-Diaminopyrimidine nucleoside triphosphate. Reaction R05046 (103674563), as in step 2 of module M00842.
Step 3: 2,5-Diaminopyrimidine nucleoside triphosphate <=> 2,5-Diamino-6-(5'-triphosphoryl-3',4'-trihydroxy-2'-oxopentyl)-amino-4-oxopyrimidine. Reaction R05048 (103674563), as in step 3 of module M00842.
Step 4: 2,5-Diamino-6-(5'-triphosphoryl-3',4'-trihydroxy-2'-oxopentyl)-amino-4-oxopyrimidine <=> 7,8-Dihydroneopterin 3'-triphosphate. Reaction R04639 (103674563), as in step 4 of module M00842.
Step 5: 7,8-Dihydroneopterin 3'-triphosphate <=> Dihydroneopterin phosphate. Reaction R04638. No gene is listed for this step.
Step 6: Dihydroneopterin phosphate <=> 7,8-Dihydroneopterin. Reaction R04621. No gene is listed for this step.
  Alternative to steps 5-6: 7,8-Dihydroneopterin 3'-triphosphate <=> 7,8-Dihydroneopterin. 7,8-Dihydroneopterin 3'-triphosphate + 3 H2O <=> 7,8-Dihydroneopterin + 3 Orthophosphate (R04620, EC 3.1.3.1). Catalysed by alkaline phosphatase: ALPI (103662846), ALPL (103666583).
Step 7: 7,8-Dihydroneopterin <=> 6-(Hydroxymethyl)-7,8-dihydropterin. Reaction R03504. No gene is listed for this step.
Step 8: 6-(Hydroxymethyl)-7,8-dihydropterin <=> 6-Hydroxymethyl-7,8-dihydropterin diphosphate. Reaction R03503. No gene is listed for this step.
Step 9: From the product of step 7: 6-(Hydroxymethyl)-7,8-dihydropterin <=> Dihydropteroate. Reaction R03066. No gene is listed for this step.
Step 10: From the product of step 8: 6-Hydroxymethyl-7,8-dihydropterin diphosphate <=> Dihydropteroate. Reaction R03067. No gene is listed for this step.
